A KEGG organism pathway
Organism: Temnothorax nylanderi (Eukaryotes > Animals > Insects > Hymenoptera)
Derived from the reference map by orthology, which does not show that the pathway is active here.
Only part of this genome's gene assignments is listed here.

Reactions:
  4,4-Dimethyl-5alpha-cholesta-8,14,24-trien-3beta-ol <=> 14-Demethyllanosterol. 14-Demethyllanosterol + NADP+ <=> 4,4-Dimethyl-5alpha-cholesta-8,14,24-trien-3beta-ol + NADPH + H+ (R05639, EC 1.3.1.70). Catalysed by Delta14-sterol reductase (lamin-B receptor): Lbr (139771309).
  Acetyl-CoA <=> Acetoacetyl-CoA. 2 Acetyl-CoA <=> CoA + Acetoacetyl-CoA (R00238, EC 2.3.1.16). Catalysed by acetyl-CoA acyltransferase 2: Yip2 (139771808).
  (R)-Mevalonate <=> (R)-5-Phosphomevalonate. ATP + (R)-Mevalonate <=> ADP + (R)-5-Phosphomevalonate (R02245, EC 2.7.1.36). Catalysed by mevalonate kinase: 139773312.
  L-Glutamate <=> L-Glutamyl-tRNA(Glu). tRNA(Glu) + L-Glutamate + ATP <=> L-Glutamyl-tRNA(Glu) + Diphosphate + AMP (R05578, EC 6.1.1.17). Catalysed by glutamyl-tRNA synthetase: Glurs-m (139782073).
  5-Aminolevulinate <=> Porphobilinogen. 2 5-Aminolevulinate <=> Porphobilinogen + 2 H2O (R00036, EC 4.2.1.24). Catalysed by porphobilinogen synthase: Pbgs (139770122).
  Porphobilinogen <=> Hydroxymethylbilane. 4 Porphobilinogen + H2O <=> Hydroxymethylbilane + 4 Ammonia (R00084, EC 2.5.1.61). Catalysed by hydroxymethylbilane synthase: L(3)02640 (139772760).
  Glycine <=> Ammonia. Glycine + Tetrahydrofolate + NAD+ <=> 5,10-Methylenetetrahydrofolate + Ammonia + CO2 + NADH + H+ (R01221, EC 1.4.1.27). Catalysed by dihydrolipoyl dehydrogenase: 139786664; glycine cleavage system T protein (aminomethyltransferase): 139767682.
  D-Mannose 6-phosphate <=> D-Mannose 1-phosphate (R01818, EC 5.4.2.8). Catalysed by phosphomannomutase: Pmm2 (139775597).
  L-Methionine <=> S-Adenosyl-L-methionine. Orthophosphate + Diphosphate + S-Adenosyl-L-methionine <=> ATP + L-Methionine + H2O (R00177, EC 2.5.1.6). Catalysed by S-adenosylmethionine synthetase: Sam-s (139773816).
  L-Tryptophan <=> Tryptamine. L-Tryptophan <=> Tryptamine + CO2 (R00685, EC 4.1.1.105, 4.1.1.28). Catalysed by aromatic-L-amino-acid/L-tryptophan decarboxylase: 139784760.
  (S)-Malate <=> Oxaloacetate. (S)-Malate + NAD+ <=> Oxaloacetate + NADH + H+ (R00342, EC 1.1.1.37). Catalysed by malate dehydrogenase: Mdh2 (139778876).
  Ammonia <=> L-Glutamine. ATP + L-Glutamate + Ammonia <=> ADP + Orthophosphate + L-Glutamine (R00253, EC 6.3.1.2). Catalysed by glutamine synthetase: 139777892.
  L-Glutamine <=> Carbamoyl phosphate. 2 ATP + L-Glutamine + HCO3- + H2O <=> 2 ADP + Orthophosphate + L-Glutamate + Carbamoyl phosphate (R00575, EC 6.3.5.5). Catalysed by carbamoyl-phosphate synthase / aspartate carbamoyltransferase / dihydroorotase: Rudimentary (139773144).
  L-Citrulline <=> N-(L-Arginino)succinate. ATP + L-Citrulline + L-Aspartate <=> AMP + Diphosphate + N-(L-Arginino)succinate (R01954, EC 6.3.4.5). Catalysed by argininosuccinate synthase: Ass (139773717).
  L-Aspartate <=> beta-Alanine. L-Aspartate <=> beta-Alanine + CO2 (R00489, EC 4.1.1.15). Catalysed by glutamate decarboxylase: Gad1 (139777416).
  Phenylpyruvate <=> L-Phenylalanine. L-Phenylalanine + 2-Oxoglutarate <=> Phenylpyruvate + L-Glutamate (R00694, EC 2.6.1.5). Catalysed by tyrosine aminotransferase: Tat (139776239).
  Acetyl-CoA + Oxaloacetate <=> Citrate. ATP + Citrate + CoA <=> ADP + Orthophosphate + Acetyl-CoA + Oxaloacetate (R00352, EC 2.3.3.8). Catalysed by ATP citrate (pro-S)-lyase: Atpcl (139782039).
  Acetyl-CoA <=> Malonyl-CoA. ATP + Acetyl-CoA + HCO3- <=> ADP + Orthophosphate + Malonyl-CoA (R00742, EC 6.4.1.2). Catalysed by acetyl-CoA carboxylase / biotin carboxylase 1: Acc (139768614).
  Acetate <=> Acetyl-CoA. ATP + Acetate + CoA <=> AMP + Diphosphate + Acetyl-CoA (R00235, EC 6.2.1.1). Catalysed by acetyl-CoA synthetase: Accoas (139771752).
  Propanoyl-CoA + Acetyl-CoA <=> 2-Methylacetoacetyl-CoA. Propanoyl-CoA + Acetyl-CoA <=> CoA + 2-Methylacetoacetyl-CoA (R00927, EC 2.3.1.16). Catalysed by acetyl-CoA acyltransferase 2: Yip2.
  Very-long-chain acyl-CoA + Malonyl-CoA <=> Very-long-chain 3-oxoacyl-CoA. Very-long-chain acyl-CoA + Malonyl-CoA <=> Very-long-chain 3-oxoacyl-CoA + CO2 + CoA (R10825, EC 2.3.1.199). Catalysed by elongation of very long chain fatty acids protein 4: 139771948; elongation of very long chain fatty acids protein 7: 139786321.
  Pyruvate <=> Phosphoenolpyruvate. ATP + Pyruvate <=> ADP + Phosphoenolpyruvate (R00200, EC 2.7.1.40). Catalysed by pyruvate kinase: 139781365.
  Pyruvate <=> Acetyl-CoA. Pyruvate + CoA + NAD+ <=> Acetyl-CoA + CO2 + NADH + H+ (R00209, EC 1.2.1.104). Catalysed by pyruvate dehydrogenase E1 component subunit beta: Pdhb (139770555); dihydrolipoyl dehydrogenase: 139786664.
  Sinapyl alcohol <=> Syringyl lignin (R03919, EC 1.11.1.7). Catalysed by peroxidase: 139773936; peroxiredoxin 6: Prx6a (139772015).
  3,4-Dihydroxy-L-phenylalanine <=> Dopamine. 3,4-Dihydroxy-L-phenylalanine <=> Dopamine + CO2 (R02080, EC 4.1.1.28). Catalysed by aromatic-L-amino-acid/L-tryptophan decarboxylase: 139784760.
  L-Tyrosine <=> 3-(4-Hydroxyphenyl)pyruvate. L-Tyrosine + 2-Oxoglutarate <=> 3-(4-Hydroxyphenyl)pyruvate + L-Glutamate (R00734, EC 2.6.1.5). Catalysed by tyrosine aminotransferase: Tat.
  L-Tyrosine <=> Tyramine. L-Tyrosine <=> Tyramine + CO2 (R00736, EC 4.1.1.28). Catalysed by aromatic-L-amino-acid/L-tryptophan decarboxylase: 139784760.
  Coniferyl alcohol <=> Guaiacyl lignin (R02596, EC 1.11.1.7). Catalysed by peroxidase: 139773936; peroxiredoxin 6: Prx6a.
  4-Coumaryl alcohol <=> p-Hydroxyphenyl lignin (R04007, EC 1.11.1.7). Catalysed by peroxidase: 139773936; peroxiredoxin 6: Prx6a.
  L-Glutamate <=> 2-Oxoglutarate. 2 L-Glutamate + NAD+ <=> L-Glutamine + 2-Oxoglutarate + NADH + H+ (R00093, EC 1.4.1.14). Catalysed by glutamate synthase (NADH): 139770115.
  2-Oxoglutarate <=> Succinyl-CoA. 2-Oxoglutarate + CoA + NAD+ <=> Succinyl-CoA + CO2 + NADH + H+ (R08549, EC 1.2.1.105). Catalysed by 2-oxoglutarate dehydrogenase E1 component: Nc73ef (139776680); dihydrolipoyl dehydrogenase: 139786664.
  L-Glutamate <=> L-Glutamyl 5-phosphate. ATP + L-Glutamate <=> ADP + L-Glutamyl 5-phosphate (R00239, EC 2.7.2.11). Catalysed by delta-1-pyrroline-5-carboxylate synthetase: P5cs (139787529).
  3-Phospho-D-glycerate <=> 3-Phospho-D-glyceroyl phosphate. ATP + 3-Phospho-D-glycerate <=> ADP + 3-Phospho-D-glyceroyl phosphate (R01512, EC 2.7.2.3). Catalysed by phosphoglycerate kinase: Pgk (139786838).
  L-Serine <=> O-Phospho-L-serine. O-Phospho-L-serine + H2O <=> L-Serine + Orthophosphate (R00582, EC 3.1.3.3). Catalysed by phosphoserine phosphatase: Aay (139769462).
  L-Serine <=> L-Cysteine. L-Serine + Hydrogen sulfide <=> L-Cysteine + H2O (R00891, EC 4.2.1.22). Catalysed by cystathionine beta-synthase: Cbs (139772056).
  L-Serine <=> L-Cystathionine. L-Serine + L-Homocysteine <=> L-Cystathionine + H2O (R01290, EC 4.2.1.22). Catalysed by cystathionine beta-synthase: Cbs.
  L-Cystathionine <=> L-Homocysteine. L-Cystathionine + H2O <=> L-Homocysteine + Ammonia + Pyruvate (R01286, EC 4.4.1.13). Catalysed by kynurenine---oxoglutarate transaminase / cysteine-S-conjugate beta-lyase / glutamine---phenylpyruvate transaminase: Kyat (139771018).
  2-Phospho-D-glycerate <=> 3-Phospho-D-glycerate (R01518, EC 5.4.2.11). Catalysed by 2,3-bisphosphoglycerate-dependent phosphoglycerate mutase: Pglym78 (139773229).
  Ammonia <=> L-Glutamine. L-Glutamine + H2O <=> L-Glutamate + Ammonia (R00256, EC 6.3.5.5). Catalysed by carbamoyl-phosphate synthase / aspartate carbamoyltransferase / dihydroorotase: Rudimentary.
  L-Proline <=> (S)-1-Pyrroline-5-carboxylate. L-Proline + Quinone <=> (S)-1-Pyrroline-5-carboxylate + Hydroquinone (R01253, EC 1.5.5.2). Catalysed by proline dehydrogenase: Slga (139773299).
  ATP + Glycerol <=> ADP + sn-Glycerol 3-phosphate (R00847, EC 2.7.1.30). Catalysed by glycerol kinase: 139769860.
  Links 1-Acylglycerol and Glycerol. 1-Acylglycerol + H2O <=> Glycerol + Fatty acid (R01351, EC 3.1.1.23). Catalysed by abhydrolase domain-containing protein 16A: 139773466.
  Links Triacylglycerol and 1,2-Diacyl-sn-glycerol. Triacylglycerol + H2O <=> 1,2-Diacyl-sn-glycerol + Fatty acid (R02250, EC 3.1.1.3). Catalysed by pancreatic triacylglycerol lipase: 139768598; patatin-like phospholipase domain-containing protein 2: Bmm (139770400).
  1,2-Diacyl-sn-glycerol <=> Phosphatidate. Phosphatidate + H2O <=> 1,2-Diacyl-sn-glycerol + Orthophosphate (R02239, EC 3.1.3.4). Catalysed by phospholipid phosphatase: Wun (139775593), 139777884; phosphatidate phosphatase LPIN: Lpin (139767796).
  Phosphatidylethanolamine <=> Phosphatidate. Phosphatidylethanolamine + H2O <=> Ethanolamine + Phosphatidate (R02051, EC 3.1.4.4). Catalysed by phospholipase D3/4: 139769841.
  Phosphatidylcholine <=> Phosphatidate. Phosphatidylcholine + H2O <=> Phosphatidate + Choline (R01310, EC 3.1.4.4). Catalysed by phospholipase D3/4: 139769841.
  Phosphatidate <=> 1-Acyl-sn-glycerol 3-phosphate. Phosphatidate + CoA <=> 1-Acyl-sn-glycerol 3-phosphate + Acyl-CoA (R02241, EC 2.3.1.51). Catalysed by lysocardiolipin and lysophospholipid acyltransferase: 139770594; lysophosphatidic acid acyltransferase / lysophosphatidylinositol acyltransferase: 139773907.
  Phosphatidylcholine <=> (9Z,12Z,15Z)-Octadecatrienoic acid. Phosphatidylcholine + H2O <=> 1-Acyl-sn-glycero-3-phosphocholine + (9Z,12Z,15Z)-Octadecatrienoic acid (R07859, EC 3.1.1.4). Catalysed by phospholipase B1, membrane-associated: 139773801.
  Phosphatidylethanolamine <=> 1,2-Diacyl-sn-glycerol. Phosphatidylethanolamine + H2O <=> 1,2-Diacyl-sn-glycerol + Ethanolamine phosphate (R02052, EC 3.1.4.62). Catalysed by sphingomyelin synthase / ceramide phosphoethanolamine synthase / phosphatidylethanolamine phospholipase C: 139772331; ceramide phosphoethanolamine synthase / phosphatidylethanolamine phospholipase C: Smsr (139779597).
  ADP <=> ATP. ATP + NDP <=> ADP + Nucleoside triphosphate (R00331, EC 2.7.4.6). Catalysed by nucleoside-diphosphate kinase: Awd (139778559).
  L-Glutamate 5-semialdehyde <=> L-Glutamyl 5-phosphate. L-Glutamate 5-semialdehyde + Orthophosphate + NADP+ <=> L-Glutamyl 5-phosphate + NADPH + H+ (R03313, EC 1.2.1.41). Catalysed by delta-1-pyrroline-5-carboxylate synthetase: P5cs.
  L-Ornithine <=> Putrescine. L-Ornithine <=> Putrescine + CO2 (R00670, EC 4.1.1.17). Catalysed by ornithine decarboxylase: 139771946.
  sn-Glycerol 3-phosphate <=> Glycerone phosphate. sn-Glycerol 3-phosphate + NAD+ <=> Glycerone phosphate + NADH + H+ (R00842, EC 1.1.1.8). Catalysed by glycerol-3-phosphate dehydrogenase (NAD+): 139773928.
  sn-Glycerol 3-phosphate <=> Glycerone phosphate. sn-Glycerol 3-phosphate + FAD <=> Glycerone phosphate + FADH2 (R00848, EC 1.1.5.3). Catalysed by glycerol-3-phosphate dehydrogenase: Gpo1 (139768442).
  2-Polyprenyl-3-methyl-6-methoxy-1,4-benzoquinone <=> 2-Polyprenyl-3-methyl-5-hydroxy-6-methoxy-1,4-benzoquinone. 2-Polyprenyl-3-methyl-6-methoxy-1,4-benzoquinone + NADH + Oxygen <=> 2-Polyprenyl-3-methyl-5-hydroxy-6-methoxy-1,4-benzoquinone + NAD+ + H2O (R13408, EC 1.14.13.253). Catalysed by 3-demethoxyubiquinone 3-hydroxylase (NADH): Coq7 (139768356).
  D-Glyceraldehyde 3-phosphate <=> Glycerone phosphate (R01015, EC 5.3.1.1). Catalysed by triosephosphate isomerase (TIM): Tpi (139783459).
  D-Glyceraldehyde 3-phosphate <=> 3-Phospho-D-glyceroyl phosphate. D-Glyceraldehyde 3-phosphate + Orthophosphate + NAD+ <=> 3-Phospho-D-glyceroyl phosphate + NADH + H+ (R01061, EC 1.2.1.12). Catalysed by glyceraldehyde 3-phosphate dehydrogenase (phosphorylating): 139774932.
  D-Ribose 5-phosphate <=> 5-Phospho-alpha-D-ribose 1-diphosphate. ATP + D-Ribose 5-phosphate <=> AMP + 5-Phospho-alpha-D-ribose 1-diphosphate (R01049, EC 2.7.6.1). Catalysed by ribose-phosphate pyrophosphokinase: Prps (139782328).
  2-Oxoadipate <=> Glutaryl-CoA. 2-Oxoadipate + CoA + NAD+ <=> Glutaryl-CoA + CO2 + NADH + H+ (R01933, EC 1.2.1.-). Catalysed by dihydrolipoyl dehydrogenase: 139786664.
  L-2-Aminoadipate 6-semialdehyde <=> N6-(L-1,3-Dicarboxypropyl)-L-lysine. N6-(L-1,3-Dicarboxypropyl)-L-lysine + NAD+ + H2O <=> L-Glutamate + L-2-Aminoadipate 6-semialdehyde + NADH + H+ (R02313, EC 1.5.1.9). Catalysed by alpha-aminoadipic semialdehyde synthase: Lkrsdh (139779624).
  N6-(L-1,3-Dicarboxypropyl)-L-lysine <=> L-Lysine. N6-(L-1,3-Dicarboxypropyl)-L-lysine + NADP+ + H2O <=> L-Lysine + 2-Oxoglutarate + NADPH + H+ (R00716, EC 1.5.1.8). Catalysed by alpha-aminoadipic semialdehyde synthase: Lkrsdh.
  S-Adenosyl-L-methionine <=> S-Adenosylmethioninamine. S-Adenosyl-L-methionine + H+ <=> S-Adenosylmethioninamine + CO2 (R00178, EC 4.1.1.50). Catalysed by S-adenosylmethionine decarboxylase: Samdc (139770007).
  L-Arginine <=> L-Citrulline. 2 L-Arginine + 4 Oxygen + 3 NADPH + 3 H+ <=> 2 Nitric oxide + 2 L-Citrulline + 3 NADP+ + 4 H2O (R00557, EC 1.14.13.39). Catalysed by nitric-oxide synthase, brain: Nos (139769763).
  Isocitrate <=> 2-Oxoglutarate. Isocitrate + NAD+ <=> 2-Oxoglutarate + CO2 + NADH + H+ (R00709, EC 1.1.1.41). Catalysed by isocitrate dehydrogenase (NAD+): Idh3b (139777994), Idh3a (139780152), Idh3g (139785111).
  (S)-Malate <=> Fumarate. (S)-Malate <=> Fumarate + H2O (R01082, EC 4.2.1.2). Catalysed by fumarate hydratase, class II: 139772102.
  D-Glucose 1-phosphate <=> alpha-D-Glucose 6-phosphate (R00959, EC 5.4.2.2). Catalysed by phosphoglucomutase: Pgm1 (139775680).
  beta-D-Glucose 6-phosphate <=> D-Glucono-1,5-lactone 6-phosphate. beta-D-Glucose 6-phosphate + NADP+ <=> D-Glucono-1,5-lactone 6-phosphate + NADPH + H+ (R02736, EC 1.1.1.363, 1.1.1.49). Catalysed by glucose-6-phosphate 1-dehydrogenase: Zw (139776984).
  6-Phospho-D-gluconate <=> D-Ribulose 5-phosphate. 6-Phospho-D-gluconate + NADP+ <=> D-Ribulose 5-phosphate + CO2 + NADPH + H+ (R01528, EC 1.1.1.44). Catalysed by 6-phosphogluconate dehydrogenase: Pgd (139780250).
  6-Phospho-D-gluconate <=> D-Ribulose 5-phosphate. 6-Phospho-D-gluconate + NAD+ <=> D-Ribulose 5-phosphate + CO2 + NADH + H+ (R10221, EC 1.1.1.343). Catalysed by 6-phosphogluconate dehydrogenase: Pgd.
  beta-D-Glucose 6-phosphate <=> D-Glucono-1,5-lactone 6-phosphate. beta-D-Glucose 6-phosphate + NAD+ <=> D-Glucono-1,5-lactone 6-phosphate + NADH + H+ (R10907, EC 1.1.1.363). Catalysed by glucose-6-phosphate 1-dehydrogenase: Zw.
  D-Glucose 1-phosphate <=> D-Glucose 6-phosphate (R08639, EC 5.4.2.2). Catalysed by phosphoglucomutase: Pgm1.
  D-Glucose 6-phosphate <=> D-Glucose. ATP + D-Glucose <=> ADP + D-Glucose 6-phosphate (R00299, EC 2.7.1.1). Catalysed by hexokinase: Hex-a (139775648), 139776355.
  D-Glucose 6-phosphate <=> 1D-myo-Inositol 3-phosphate (R07324, EC 5.5.1.4). Catalysed by myo-inositol-1-phosphate synthase: Inos (139782351).
  alpha,alpha-Trehalose <=> D-Glucose. alpha,alpha-Trehalose + H2O <=> 2 D-Glucose (R00010, EC 3.2.1.28). Catalysed by alpha,alpha-trehalase: 139781042.
  Succinate <=> Succinyl-CoA. GTP + Succinate + CoA <=> GDP + Orthophosphate + Succinyl-CoA (R00432, EC 6.2.1.4). Catalysed by succinyl-CoA synthetase alpha subunit: Scsalpha1 (139778855); succinyl-CoA synthetase beta subunit: 139777637, Scsbetaa (139784563).
  Succinate <=> Succinyl-CoA. ITP + Succinate + CoA <=> IDP + Orthophosphate + Succinyl-CoA (R00727, EC 6.2.1.4). Catalysed by succinyl-CoA synthetase alpha subunit: Scsalpha1; succinyl-CoA synthetase beta subunit: 139777637, Scsbetaa.
  Xanthosine 5'-phosphate <=> Xanthosine. Xanthosine 5'-phosphate + H2O <=> Xanthosine + Orthophosphate (R02719, EC 3.1.3.5). Catalysed by 5'-nucleotidase: Nt5b (139777053).
  Ethanol <=> Acetaldehyde. Ethanol + NAD+ <=> Acetaldehyde + NADH + H+ (R00754, EC 1.1.1.1). Catalysed by S-(hydroxymethyl)glutathione dehydrogenase / alcohol dehydrogenase: Fdh (139770176).
  5-Phosphoribosylamine <=> 5-Phospho-alpha-D-ribose 1-diphosphate. 5-Phosphoribosylamine + Diphosphate + L-Glutamate <=> L-Glutamine + 5-Phospho-alpha-D-ribose 1-diphosphate + H2O (R01072, EC 2.4.2.14). Catalysed by amidophosphoribosyltransferase: 139772995.
  Butanoyl-CoA <=> Crotonoyl-CoA. Butanoyl-CoA + FAD <=> FADH2 + Crotonoyl-CoA (R01175, EC 1.3.3.6, 1.3.8.1). Catalysed by short-chain 2-methylacyl-CoA dehydrogenase: 139775046.
  beta-D-Glucose <=> beta-D-Glucose 6-phosphate. ATP + beta-D-Glucose <=> ADP + beta-D-Glucose 6-phosphate (R01600, EC 2.7.1.1). Catalysed by hexokinase: Hex-a, 139776355.
  alpha-D-Glucose <=> alpha-D-Glucose 6-phosphate. ATP + alpha-D-Glucose <=> ADP + alpha-D-Glucose 6-phosphate (R01786, EC 2.7.1.1). Catalysed by hexokinase: Hex-a, 139776355.
  (S)-2-Methylbutanoyl-CoA <=> 2-Methylbut-2-enoyl-CoA. (S)-2-Methylbutanoyl-CoA + Acceptor <=> 2-Methylbut-2-enoyl-CoA + Reduced acceptor (R03172, EC 1.3.8.5). Catalysed by short-chain 2-methylacyl-CoA dehydrogenase: 139775046.
  5-Phosphoribosylamine <=> 5'-Phosphoribosylglycinamide. ATP + 5-Phosphoribosylamine + Glycine <=> ADP + Orthophosphate + 5'-Phosphoribosylglycinamide (R04144, EC 6.3.4.13). Catalysed by phosphoribosylamine--glycine ligase / phosphoribosylglycinamide formyltransferase / phosphoribosylformylglycinamidine cyclo-ligase: Gart (139772367).
  5'-Phosphoribosylglycinamide <=> 5'-Phosphoribosyl-N-formylglycinamide. 10-Formyltetrahydrofolate + 5'-Phosphoribosylglycinamide <=> Tetrahydrofolate + 5'-Phosphoribosyl-N-formylglycinamide (R04325, EC 2.1.2.2). Catalysed by phosphoribosylamine--glycine ligase / phosphoribosylglycinamide formyltransferase / phosphoribosylformylglycinamidine cyclo-ligase: Gart.
  2-(Formamido)-N1-(5'-phosphoribosyl)acetamidine <=> Aminoimidazole ribotide. ATP + 2-(Formamido)-N1-(5'-phosphoribosyl)acetamidine <=> ADP + Orthophosphate + Aminoimidazole ribotide (R04208, EC 6.3.3.1). Catalysed by phosphoribosylamine--glycine ligase / phosphoribosylglycinamide formyltransferase / phosphoribosylformylglycinamidine cyclo-ligase: Gart.
  1-(5'-Phosphoribosyl)-5-amino-4-(N-succinocarboxamide)-imidazole <=> 1-(5'-Phosphoribosyl)-5-amino-4-imidazolecarboxamide. 1-(5'-Phosphoribosyl)-5-amino-4-(N-succinocarboxamide)-imidazole <=> Fumarate + 1-(5'-Phosphoribosyl)-5-amino-4-imidazolecarboxamide (R04559, EC 4.3.2.2). Catalysed by adenylosuccinate lyase: Adsl (139773950).
  D-Fructose <=> D-Fructose 6-phosphate. ATP + D-Fructose <=> ADP + D-Fructose 6-phosphate (R00760, EC 2.7.1.1). Catalysed by hexokinase: Hex-a, 139776355.
  UDP-glucose <=> alpha,alpha'-Trehalose 6-phosphate. UDP-glucose + alpha-D-Glucose 6-phosphate <=> UDP + alpha,alpha'-Trehalose 6-phosphate (R02737, EC 2.4.1.15). Catalysed by trehalose 6-phosphate synthase/phosphatase: Tps1 (139770653).
  alpha,alpha'-Trehalose 6-phosphate <=> alpha,alpha-Trehalose. alpha,alpha'-Trehalose 6-phosphate + H2O <=> alpha,alpha-Trehalose + Orthophosphate (R02778, EC 3.1.3.12). Catalysed by trehalose 6-phosphate synthase/phosphatase: Tps1.
  (S)-3-Methyl-2-oxopentanoic acid + Enzyme N6-(lipoyl)lysine <=> [Dihydrolipoyllysine-residue (2-methylpropanoyl)transferase] S-(2-methylbutanoyl)dihydrolipoyllysine + CO2 (R04225, EC 1.2.4.4). Catalysed by 2-oxoisovalerate dehydrogenase E1 component subunit alpha: Bckdha (139777254).
  Enzyme N6-(dihydrolipoyl)lysine + NAD+ <=> Enzyme N6-(lipoyl)lysine + NADH + H+ (R07618, EC 1.8.1.4). Catalysed by dihydrolipoyl dehydrogenase: 139786664.

The pathway described above: Biosynthesis of secondary metabolites - Temnothorax nylanderi
KEGG pathway tny01110
Class: Pathway map
